Pentose and glucuronate interconversions in Acinetobacter baumannii NIPH 146
Subsystem of AGORA2 Acinetobacter baumannii NIPH 146, a genome-scale metabolic model of Acinetobacter baumannii NIPH 146, version 2.01. It holds 4 reactions and 7 genes.

1. 2,5-dioxopentanoate:NADP+ 5-oxidoreductase (25DOPOX), EC 1.2.1.3, 1.2.1.26
   2,5-Dioxopentanoate + Water + Nicotinamide adenine dinucleotide phosphate ⇌ 2-Oxoglutarate + 2 proton + Nicotinamide adenine dinucleotide phosphate - reduced  (cytosol)
   Genes: F979_RS16620 or F979_RS12085 or F979_RS16300 or F979_RS13515

2. arabinose-5-phosphate isomerase (A5PISO), EC 5.3.1.13
   D-ribulose 5-phosphate(2-) ⇌ D-Arabinose 5-phosphate  (cytosol)
   Genes: F979_RS13010

3. L-ribulose-5-phosphate 3-epimerase (RB5PE), EC 5.1.3.22, 5.-.-.-
   L-Ribulose 5-phosphate ⇌ L-Xylulose 5-phosphate  (cytosol)
   Genes: 1217639.3.1139_38.peg

4. D-Xylonate hydro-lyase (XYLTH), EC 4.2.1.82
   D-Xylonate → 2-Dehydro-3-deoxy-D-xylonate + Water  (cytosol)
   Genes: F979_RS16295

Genes: F979_RS16620, F979_RS12085, F979_RS16300, F979_RS13515, F979_RS13010, 1217639.3.1139_38.peg, F979_RS16295